Transport, Inner Membrane in an organism or community that the file does not name (part 2 of 2)
Subsystem of SRR9219980.asm1 (Gibbons-Lab/2021_microbiome_course_data), a genome-scale metabolic model of an organism or community that the file does not name. It holds 241 reactions and 176 genes.
The model file names no subsystems; reactions are grouped by the subsystem or pathway that their identifiers have in BiGG, VMH, KEGG or MetaCyc, so a group may be only a fragment of its pathway.

126. Melibiose transport in via symport (periplasm)
   H+ [periplasm] + Melibiose [periplasm] => H+ [cytosol] + Melibiose [cytosol]
   Genes: k141_177_101
   MetaNetX MNXR138587

127. Methanol reversible transport via diffusion (periplasm)
   Methanol [periplasm] <=> Methanol [cytosol]
   Genes: none (spontaneous)
   Rhea 34871, 34872; MetaNetX MNXR101464

128. 1-O-methyl-Beta-D-glucuronate transport via proton symport (periplasm)
   H+ [periplasm] + 1-O-methyl-Beta-D-glucuronate [periplasm] => H+ [cytosol] + 1-O-methyl-Beta-D-glucuronate [cytosol]
   Genes: k141_177_101

129. Magnesium transport in via proton symport (periplasm)
   H+ [periplasm] + Magnesium [periplasm] => H+ [cytosol] + Magnesium [cytosol]
   Genes: k141_4_56
   MetaNetX MNXR101553

130. Mannitol transport via PEP:Pyr PTS (periplasm)
   D-Mannitol [periplasm] + Phosphoenolpyruvate [cytosol] => D-Mannitol 1-phosphate [cytosol] + Pyruvate [cytosol]
   Genes: k141_93_20 or (k141_93_20 and k141_93_56) or (k141_35_13 and k141_35_14 and k141_93_56)
   MetaNetX MNXR101677

131. Manganese (Mn+2) transport in via proton symport (periplasm)
   H+ [periplasm] + Manganese [periplasm] => H+ [cytosol] + Manganese [cytosol]
   Genes: k141_177_45
   Rhea 29007, 29008; MetaNetX MNXR101681

132. Passive diffusion
   M-Xylene [periplasm] <=> M-Xylene [cytosol]
   MetaNetX MNXR101794

133. Nitrogen exchange, diffusion (periplasm)
   Nitrogen [periplasm] <=> Nitrogen [cytosol]
   MetaNetX MNXR101799

134. Nitrate transport via ABC system (periplasm), EC 3.6.3.26
   ATP [cytosol] + H2O [cytosol] + Nitrate [periplasm] => ADP [cytosol] + H+ [cytosol] + Nitrate [cytosol] + Phosphate [cytosol]
   Genes: k141_228_59 or (k141_103_38 and k141_228_59) or (k141_155_12 and k141_228_58) or (k141_228_58 and k141_228_59)
   Rhea 13181, 13182; MetaNetX MNXR101991

135. Oxaloacetate transport via proton symport 2 H  periplasm
   2 H+ [periplasm] + Oxaloacetate [periplasm] => 2 H+ [cytosol] + Oxaloacetate [cytosol]
   Genes: k141_156_20
   MetaNetX MNXR102101

136. Ornithine transport via ABC system (periplasm), EC 3.6.3.21
   ATP [cytosol] + H2O [cytosol] + Ornithine [periplasm] => ADP [cytosol] + H+ [cytosol] + Ornithine [cytosol] + Phosphate [cytosol]
   Genes: k141_162_38 or k141_239_5 or (k141_162_38 and k141_239_5) or (k141_162_38 and k141_33_32) or (k141_162_36 and k141_175_117 and k141_239_6) or (k141_175_116 and k141_175_118 and k141_33_31)
   Rhea 29883, 29884; MetaNetX MNXR102222

137. Orotate transport via proton symport (2 H) (periplasm)
   2 H+ [periplasm] + Orotate [periplasm] => 2 H+ [cytosol] + Orotate [cytosol]
   Genes: k141_156_20
   Rhea 29347, 29348; MetaNetX MNXR102229

138. Phosphatidate transport via ABC system (n-C12:0, periplasm)
   ATP [cytosol] + H2O [cytosol] + 1,2-didodecanoyl-sn-glycerol 3-phosphate [cytosol] => ADP [cytosol] + H+ [cytosol] + 1,2-didodecanoyl-sn-glycerol 3-phosphate [periplasm] + Phosphate [cytosol]
   Genes: k141_162_28 or k141_258_48 or k141_258_95
   MetaNetX MNXR102304

139. Phosphatidate transport via ABC system (n-C14:0, periplasm)
   ATP [cytosol] + H2O [cytosol] + 1,2-ditetradecanoyl-sn-glycerol 3-phosphate [cytosol] => ADP [cytosol] + H+ [cytosol] + 1,2-ditetradecanoyl-sn-glycerol 3-phosphate [periplasm] + Phosphate [cytosol]
   Genes: k141_162_28 or k141_258_48 or k141_258_95
   MetaNetX MNXR102305

140. Phosphatidate transport via ABC system (n-C14:1, periplasm)
   ATP [cytosol] + H2O [cytosol] + 1,2-ditetradec-7-enoyl-sn-glycerol 3-phosphate [cytosol] => ADP [cytosol] + H+ [cytosol] + 1,2-ditetradec-7-enoyl-sn-glycerol 3-phosphate [periplasm] + Phosphate [cytosol]
   Genes: k141_162_28 or k141_258_48 or k141_258_95
   MetaNetX MNXR102306

141. Phosphatidate transport via ABC system (n-C16:0, periplasm)
   ATP [cytosol] + H2O [cytosol] + 1,2-dihexadecanoyl-sn-glycerol 3-phosphate [cytosol] => ADP [cytosol] + H+ [cytosol] + 1,2-dihexadecanoyl-sn-glycerol 3-phosphate [periplasm] + Phosphate [cytosol]
   Genes: k141_162_28 or k141_258_48 or k141_258_95
   MetaNetX MNXR102307

142. Phosphatidate transport via ABC system (n-C16:1, periplasm)
   ATP [cytosol] + H2O [cytosol] + 1,2-dihexadec-9-enoyl-sn-glycerol 3-phosphate [cytosol] => ADP [cytosol] + H+ [cytosol] + 1,2-dihexadec-9-enoyl-sn-glycerol 3-phosphate [periplasm] + Phosphate [cytosol]
   Genes: k141_162_28 or k141_258_48 or k141_258_95
   MetaNetX MNXR102308

143. Phosphatidate transport via ABC system (n-C18:0, periplasm)
   ATP [cytosol] + H2O [cytosol] + 1,2-dioctadecanoyl-sn-glycerol 3-phosphate [cytosol] => ADP [cytosol] + H+ [cytosol] + 1,2-dioctadecanoyl-sn-glycerol 3-phosphate [periplasm] + Phosphate [cytosol]
   Genes: k141_162_28 or k141_258_48 or k141_258_95
   MetaNetX MNXR102309

144. Phosphatidate transport via ABC system (n-C18:1, periplasm)
   ATP [cytosol] + H2O [cytosol] + 1,2-dioctadec-11-enoyl-sn-glycerol 3-phosphate [cytosol] => ADP [cytosol] + H+ [cytosol] + 1,2-dioctadec-11-enoyl-sn-glycerol 3-phosphate [periplasm] + Phosphate [cytosol]
   Genes: k141_162_28 or k141_258_48 or k141_258_95
   MetaNetX MNXR102310

145. Phosphatidylethanolamine transport via ABC system (n-C12:0, periplasm)
   ATP [cytosol] + H2O [cytosol] + Phosphatidylethanolamine (didodecanoyl, n-C12:0) [cytosol] => ADP [cytosol] + H+ [cytosol] + Phosphatidylethanolamine (didodecanoyl, n-C12:0) [periplasm] + Phosphate [cytosol]
   Genes: k141_162_28 or k141_258_48 or k141_258_95
   MetaNetX MNXR102441

146. Phosphatidylethanolamine transport via ABC system (n-C14:1, periplasm)
   ATP [cytosol] + H2O [cytosol] + Phosphatidylethanolamine (ditetradec-7-enoyl, n-C14:1) [cytosol] => ADP [cytosol] + H+ [cytosol] + Phosphatidylethanolamine (ditetradec-7-enoyl, n-C14:1) [periplasm] + Phosphate [cytosol]
   Genes: k141_162_28 or k141_258_48 or k141_258_95
   MetaNetX MNXR102443

147. Phosphatidylethanolamine transport via ABC system (n-C16:0, periplasm)
   ATP [cytosol] + H2O [cytosol] + Phosphatidylethanolamine (dihexadecanoyl, n-C16:0) [cytosol] => ADP [cytosol] + H+ [cytosol] + Phosphatidylethanolamine (dihexadecanoyl, n-C16:0) [periplasm] + Phosphate [cytosol]
   Genes: k141_162_28 or k141_258_48 or k141_258_95
   MetaNetX MNXR102444

148. Phosphatidylethanolamine transport via ABC system (n-C16:1, periplasm)
   ATP [cytosol] + H2O [cytosol] + Phosphatidylethanolamine (dihexadec-9enoyl, n-C16:1) [cytosol] => ADP [cytosol] + H+ [cytosol] + Phosphatidylethanolamine (dihexadec-9enoyl, n-C16:1) [periplasm] + Phosphate [cytosol]
   Genes: k141_162_28 or k141_258_48 or k141_258_95
   MetaNetX MNXR102445

149. Phosphatidylethanolamine transport via ABC system (n-C18:0, periplasm)
   ATP [cytosol] + H2O [cytosol] + Phosphatidylethanolamine (dioctadecanoyl, n-C18:0) [cytosol] => ADP [cytosol] + H+ [cytosol] + Phosphatidylethanolamine (dioctadecanoyl, n-C18:0) [periplasm] + Phosphate [cytosol]
   Genes: k141_162_28 or k141_258_48 or k141_258_95
   MetaNetX MNXR102450

150. Phosphatidylethanolamine transport via ABC system (n-C18:1, periplasm)
   ATP [cytosol] + H2O [cytosol] + Phosphatidylethanolamine (dioctadec-11-enoyl, n-C18:1) [cytosol] => ADP [cytosol] + H+ [cytosol] + Phosphatidylethanolamine (dioctadec-11-enoyl, n-C18:1) [periplasm] + Phosphate [cytosol]
   Genes: k141_162_28 or k141_258_48 or k141_258_95
   MetaNetX MNXR102459

151. Phosphatidylglycerol transport via ABC system (n-C12:0, periplasm)
   ATP [cytosol] + H2O [cytosol] + Phosphatidylglycerol (didodecanoyl, n-C12:0) [cytosol] => ADP [cytosol] + H+ [cytosol] + Phosphatidylglycerol (didodecanoyl, n-C12:0) [periplasm] + Phosphate [cytosol]
   Genes: k141_162_28 or k141_258_48 or k141_258_95
   MetaNetX MNXR102516

152. Phosphatidylglycerol transport via ABC system (n-C14:0, periplasm)
   ATP [cytosol] + H2O [cytosol] + Phosphatidylglycerol (ditetradecanoyl, n-C14:0) [cytosol] => ADP [cytosol] + H+ [cytosol] + Phosphatidylglycerol (ditetradecanoyl, n-C14:0) [periplasm] + Phosphate [cytosol]
   Genes: k141_162_28 or k141_258_48 or k141_258_95
   MetaNetX MNXR102517

153. Phosphatidylglycerol transport via ABC system (n-C14:1, periplasm)
   ATP [cytosol] + H2O [cytosol] + Phosphatidylglycerol (ditetradec-7-enoyl, n-C14:1) [cytosol] => ADP [cytosol] + H+ [cytosol] + Phosphatidylglycerol (ditetradec-7-enoyl, n-C14:1) [periplasm] + Phosphate [cytosol]
   Genes: k141_162_28 or k141_258_48 or k141_258_95
   MetaNetX MNXR102518

154. Phosphatidylglycerol transport via ABC system (n-C16:0, periplasm)
   ATP [cytosol] + H2O [cytosol] + Phosphatidylglycerol (dihexadecanoyl, n-C16:0) [cytosol] => ADP [cytosol] + H+ [cytosol] + Phosphatidylglycerol (dihexadecanoyl, n-C16:0) [periplasm] + Phosphate [cytosol]
   Genes: k141_162_28 or k141_258_48 or k141_258_95
   MetaNetX MNXR102519

155. Phosphatidylglycerol transport via ABC system (n-C16:1, periplasm)
   ATP [cytosol] + H2O [cytosol] + Phosphatidylglycerol (dihexadec-9-enoyl, n-C16:1) [cytosol] => ADP [cytosol] + H+ [cytosol] + Phosphatidylglycerol (dihexadec-9-enoyl, n-C16:1) [periplasm] + Phosphate [cytosol]
   Genes: k141_162_28 or k141_258_48 or k141_258_95
   MetaNetX MNXR102520

156. Phosphatidylglycerol transport via ABC system (n-C18:0, periplasm)
   ATP [cytosol] + H2O [cytosol] + Phosphatidylglycerol (dioctadecanoyl, n-C18:0) [cytosol] => ADP [cytosol] + H+ [cytosol] + Phosphatidylglycerol (dioctadecanoyl, n-C18:0) [periplasm] + Phosphate [cytosol]
   Genes: k141_162_28 or k141_258_48 or k141_258_95
   MetaNetX MNXR102521

157. Phosphatidylglycerol transport via ABC system (n-C18:1, periplasm)
   ATP [cytosol] + H2O [cytosol] + Phosphatidylglycerol (dioctadec-11-enoyl, n-C18:1) [cytosol] => ADP [cytosol] + H+ [cytosol] + Phosphatidylglycerol (dioctadec-11-enoyl, n-C18:1) [periplasm] + Phosphate [cytosol]
   Genes: k141_162_28 or k141_258_48 or k141_258_95
   MetaNetX MNXR102524

158. Phosphatidylglycerophosphate transport via ABC system (n-C12:0, periplasm)
   ATP [cytosol] + H2O [cytosol] + Phosphatidylglycerophosphate (didodecanoyl, n-C12:0) [cytosol] => ADP [cytosol] + H+ [cytosol] + Phosphatidylglycerophosphate (didodecanoyl, n-C12:0) [periplasm] + Phosphate [cytosol]
   Genes: k141_162_28 or k141_258_48 or k141_258_95
   MetaNetX MNXR102550

159. Phosphatidylglycerophosphate transport via ABC system (n-C14:0, periplasm)
   ATP [cytosol] + H2O [cytosol] + Phosphatidylglycerophosphate (ditetradecanoyl, n-C14:0) [cytosol] => ADP [cytosol] + H+ [cytosol] + Phosphatidylglycerophosphate (ditetradecanoyl, n-C14:0) [periplasm] + Phosphate [cytosol]
   Genes: k141_162_28 or k141_258_48 or k141_258_95
   MetaNetX MNXR102551

160. Phosphatidylglycerophosphate transport via ABC system (n-C14:1, periplasm)
   ATP [cytosol] + H2O [cytosol] + Phosphatidylglycerophosphate (ditetradec-7-enoyl, n-C14:1) [cytosol] => ADP [cytosol] + H+ [cytosol] + Phosphatidylglycerophosphate (ditetradec-7-enoyl, n-C14:1) [periplasm] + Phosphate [cytosol]
   Genes: k141_162_28 or k141_258_48 or k141_258_95
   MetaNetX MNXR102552

161. Phosphatidylglycerophosphate transport via ABC system (n-C16:0, periplasm)
   ATP [cytosol] + H2O [cytosol] + Phosphatidylglycerophosphate (dihexadecanoyl, n-C16:0) [cytosol] => ADP [cytosol] + H+ [cytosol] + Phosphatidylglycerophosphate (dihexadecanoyl, n-C16:0) [periplasm] + Phosphate [cytosol]
   Genes: k141_162_28 or k141_258_48 or k141_258_95
   MetaNetX MNXR102553

162. Phosphatidylglycerophosphate transport via ABC system (n-C16:1, periplasm)
   ATP [cytosol] + H2O [cytosol] + Phosphatidylglycerophosphate (dihexadec-9-enoyl, n-C16:1) [cytosol] => ADP [cytosol] + H+ [cytosol] + Phosphatidylglycerophosphate (dihexadec-9-enoyl, n-C16:1) [periplasm] + Phosphate [cytosol]
   Genes: k141_162_28 or k141_258_48 or k141_258_95
   MetaNetX MNXR102554

163. Phosphatidylglycerophosphate transport via ABC system (n-C18:0, periplasm)
   ATP [cytosol] + H2O [cytosol] + Phosphatidylglycerophosphate (dioctadecanoyl, n-C18:0) [cytosol] => ADP [cytosol] + H+ [cytosol] + Phosphatidylglycerophosphate (dioctadecanoyl, n-C18:0) [periplasm] + Phosphate [cytosol]
   Genes: k141_162_28 or k141_258_48 or k141_258_95
   MetaNetX MNXR102555

164. Phosphatidylglycerophosphate transport via ABC system (n-C18:1, periplasm)
   ATP [cytosol] + H2O [cytosol] + Phosphatidylglycerophosphate (dioctadec-11-enoyl, n-C18:1) [cytosol] => ADP [cytosol] + H+ [cytosol] + Phosphatidylglycerophosphate (dioctadec-11-enoyl, n-C18:1) [periplasm] + Phosphate [cytosol]
   Genes: k141_162_28 or k141_258_48 or k141_258_95
   MetaNetX MNXR102558

165. L-phenylalanine reversible transport via proton symport (periplasm)
   H+ [periplasm] + L-Phenylalanine [periplasm] => H+ [cytosol] + L-Phenylalanine [cytosol]
   Genes: k141_105_38 or k141_13_16 or k141_189_34 or k141_51_17
   Rhea 28923, 28924; MetaNetX MNXR102635

166. Inorganic diphosphatase (one proton translocation) (periplasm), EC 3.6.1.1
   H2O [cytosol] + Diphosphate [cytosol] => H+ [periplasm] + 2 Phosphate [cytosol]
   Genes: k141_151_12
   Rhea 24576, 24577; KEGG R00004; MetaNetX MNXR100808

167. Na+/Propionate symporter (periplasm)
   Sodium [periplasm] + Propionate (n-C3:0) [periplasm] => Sodium [cytosol] + Propionate (n-C3:0) [cytosol]
   Genes: k141_104_16
   MetaNetX MNXR103093

168. Propanol transport in via proton symport (periplasm)
   H+ [periplasm] + 1-Propanol [periplasm] => H+ [cytosol] + 1-Propanol [cytosol]
   MetaNetX MNXR103124

169. L-Prolinylglycine (Pro-Gly) transport via ABC system (periplasm)
   ATP [cytosol] + H2O [cytosol] + L-Prolinylglycine [periplasm] => ADP [cytosol] + H+ [cytosol] + Phosphate [cytosol] + L-Prolinylglycine [cytosol]
   Genes: (k141_13_10 and k141_13_8 and k141_13_9 and k141_209_97) or (k141_13_7 and k141_13_8 and k141_209_96 and k141_209_97) or (k141_13_8 and k141_209_96 and k141_209_97 and k141_209_98) or (k141_13_10 and k141_13_8 and k141_13_9 and k141_209_97 and k141_209_98) or (k141_13_7 and k141_13_8 and k141_13_9 and k141_209_96 and k141_209_97)
   MetaNetX MNXR103190

170. L-proline transport via ABC system (periplasm)
   ATP [cytosol] + H2O [cytosol] + L-Proline [periplasm] => ADP [cytosol] + H+ [cytosol] + Phosphate [cytosol] + L-Proline [cytosol]
   Genes: k141_249_38 or (k141_18_3 and k141_246_34) or (k141_103_38 and k141_103_39 and k141_18_3) or (k141_103_39 and k141_18_3 and k141_18_4) or (k141_175_117 and k141_99_52 and k141_99_54) or (k141_151_5 and k141_241_10 and k141_54_35 and k141_54_36)
   Rhea 29815, 29816; MetaNetX MNXR103210

171. L-proline reversible transport via proton symport (periplasm)
   H+ [periplasm] + L-Proline [periplasm] => H+ [cytosol] + L-Proline [cytosol]
   Genes: k141_13_16 or k141_188_68
   Rhea 28963, 28964; MetaNetX MNXR103211

172. Na+/Proline-L symporter (periplasm)
   Sodium [periplasm] + L-Proline [periplasm] => Sodium [cytosol] + L-Proline [cytosol]
   Genes: k141_104_16
   Rhea 28967, 28968; MetaNetX MNXR103197

173. Putrescine transport via ABC system (periplasm), EC 3.6.3.31
   ATP [cytosol] + H2O [cytosol] + Putrescine [periplasm] => ADP [cytosol] + H+ [cytosol] + Phosphate [cytosol] + Putrescine [cytosol]
   Genes: k141_169_8 or k141_215_69 or k141_99_33 or (k141_162_22 and k141_215_70) or (k141_215_69 and k141_215_70) or (k141_215_70 and k141_226_64) or (k141_99_32 and k141_99_33)
   Rhea 29995, 29996; MetaNetX MNXR103338

174. Putrescine transport in via proton symport
   H+ [periplasm] + Putrescine [periplasm] => H+ [cytosol] + Putrescine [cytosol]
   Genes: k141_109_3
   Rhea 28891, 28892; MetaNetX MNXR103340

175. P methyltoluene passive diffusion
   P-methyltoluene [periplasm] => P-methyltoluene [cytosol]
   MetaNetX MNXR103388

176. R 3 Hydroxy acid transport diffusion C101   periplasm
   3 Hydroxy 4Z decenic acid [periplasm] <=> 3 Hydroxy 4Z decenic acid [cytosol]

177. D-ribose transport via ABC system (periplasm), EC 3.6.3.17
   ATP [cytosol] + H2O [cytosol] + D-Ribose [periplasm] => ADP [cytosol] + H+ [cytosol] + Phosphate [cytosol] + D-Ribose [cytosol]
   Genes: k141_209_69 or (k141_106_23 and k141_86_133) or (k141_209_69 and k141_86_133) or (k141_193_23 and k141_209_69 and k141_86_133) or (k141_209_69 and k141_86_132 and k141_86_133) or (k141_229_5 and k141_229_6 and k141_229_7) or (k141_229_5 and k141_229_7 and k141_229_8) or (k141_229_5 and k141_229_6 and k141_229_7 and k141_229_8)
   Rhea 29903, 29904; MetaNetX MNXR104034

178. Salmochelin S4 transport via ABC system periplasm
   ATP [cytosol] + H2O [cytosol] + Salmochelin-S4 [cytosol] => ADP [cytosol] + H+ [cytosol] + Phosphate [cytosol] + Salmochelin-S4 [periplasm]
   Genes: k141_258_48
   MetaNetX MNXR104260

179. Sulfite transport via ABC system (periplasm)
   ATP [cytosol] + H2O [cytosol] + Sulfite [periplasm] => ADP [cytosol] + H+ [cytosol] + Phosphate [cytosol] + Sulfite [cytosol]
   Genes: k141_99_29 and k141_99_31 and k141_99_32 and k141_99_33
   MetaNetX MNXR104458

180. Spermidine transport via ABC system (periplasm), EC 3.6.3.31
   ATP [cytosol] + H2O [cytosol] + Spermidine [periplasm] => ADP [cytosol] + H+ [cytosol] + Phosphate [cytosol] + Spermidine [cytosol]
   Genes: k141_169_8 or (k141_215_69 and k141_215_70) or (k141_99_32 and k141_99_33)
   Rhea 29999, 30000; MetaNetX MNXR104494

181. Succinate transport via diffusion in (periplasm)
   Succinate [periplasm] <=> Succinate [cytosol]
   Genes: k141_209_4

182. Succinate transport via proton symport (2 H) (periplasm)
   2 H+ [periplasm] + Succinate [periplasm] => 2 H+ [cytosol] + Succinate [cytosol]
   Genes: k141_156_20
   Rhea 29303, 29304; MetaNetX MNXR104620

183. Sucrose transport via PEP:Pyr  (periplasm)
   Phosphoenolpyruvate [cytosol] + Sucrose [periplasm] => Pyruvate [cytosol] + Sucrose 6-phosphate [cytosol]
   Genes: k141_209_31 or (k141_215_93 and k141_93_56) or (k141_148_20 and k141_4_34 and k141_93_56) or (k141_215_93 and k141_4_34 and k141_93_56)
   MetaNetX MNXR104643

184. Thiocyanate transport via diffusion  periplasm to periplasm
   Thiocyanate [periplasm] <=> Thiocyanate [cytosol]
   Genes: none (spontaneous)

185. L-threonine transport via ABC system (periplasm)
   ATP [cytosol] + H2O [cytosol] + L-Threonine [periplasm] => ADP [cytosol] + H+ [cytosol] + Phosphate [cytosol] + L-Threonine [cytosol]
   Genes: (k141_151_5 and k141_151_7 and k141_241_10 and k141_54_35) or (k141_151_5 and k141_151_7 and k141_54_35 and k141_54_37) or (k141_151_5 and k141_241_10 and k141_241_9 and k141_54_35) or (k141_151_4 and k141_151_5 and k141_151_7 and k141_54_35 and k141_54_37)
   MetaNetX MNXR104849

186. Trinitrotoluene transport via diffusion  periplasm to cytosol  irreversible
   2 4 6 Trinitrotoluene [periplasm] => 2 4 6 Trinitrotoluene [cytosol]

187. Toluene transport in via proton symport
   H+ [periplasm] + Toluene [periplasm] => H+ [cytosol] + Toluene [cytosol]
   MetaNetX MNXR104916

188. Trehalose transport via PEP:Pyr PTS (periplasm), EC 2.7.1.69
   Phosphoenolpyruvate [cytosol] + Trehalose [periplasm] => Pyruvate [cytosol] + Alpha,alpha'-Trehalose 6-phosphate [cytosol]
   Genes: k141_148_19 or (k141_215_93 and k141_240_73) or (k141_215_93 and k141_93_56) or (k141_148_20 and k141_240_73 and k141_93_56) or (k141_215_93 and k141_240_73 and k141_93_56)
   MetaNetX MNXR104931

189. L-tryptophan reversible transport via proton symport (periplasm)
   H+ [periplasm] + L-Tryptophan [periplasm] => H+ [cytosol] + L-Tryptophan [cytosol]
   Genes: k141_13_16 or k141_51_17
   Rhea 28879, 28880; MetaNetX MNXR104950

190. Tetracycline transport
   H+ [periplasm] + Tetracycline [periplasm] => H+ [cytosol] + Tetracycline [cytosol]

191. L-tyrosine reversible transport via proton symport (periplasm)
   H+ [periplasm] + L-Tyrosine [periplasm] => H+ [cytosol] + L-Tyrosine [cytosol]
   Genes: k141_105_38 or k141_13_16 or k141_189_34 or k141_51_17
   Rhea 28875, 28876; MetaNetX MNXR105003

192. Uric acid transporter
   H+ [periplasm] + Urate [periplasm] => H+ [cytosol] + Urate [cytosol]
   Genes: k141_249_51

193. Uracil transport in via proton symport (periplasm)
   H+ [periplasm] + Uracil [periplasm] => H+ [cytosol] + Uracil [cytosol]
   Genes: k141_239_38 or k141_249_51 or k141_40_132
   Rhea 29239, 29240; MetaNetX MNXR105148

194. Urea transport via facilitate diffusion (periplasm)
   Urea [periplasm] <=> Urea [cytosol]
   Genes: k141_105_24
   Rhea 32799, 32800; MetaNetX MNXR105156

195. Xanthine transport in via proton symport (periplasm)
   H+ [periplasm] + Xanthine [periplasm] => H+ [cytosol] + Xanthine [cytosol]
   Genes: k141_239_38 or k141_249_51 or k141_40_132
   Rhea 29663, 29664; MetaNetX MNXR105227

196. Xanthine reversible transport (periplasm)
   Xanthine [periplasm] <=> Xanthine [cytosol]
   MetaNetX MNXR105226

197. D-xylose transport via ABC system (periplasm)
   ATP [cytosol] + H2O [cytosol] + D-Xylose [periplasm] => ADP [cytosol] + H+ [cytosol] + Phosphate [cytosol] + D-Xylose [cytosol]
   Genes: k141_240_5 and k141_240_6 and k141_240_7
   Rhea 29899, 29900; MetaNetX MNXR105268

198. D-xylose transport in via proton symport (periplasm)
   H+ [periplasm] + D-Xylose [periplasm] => H+ [cytosol] + D-Xylose [cytosol]
   Genes: k141_163_28 or k141_177_101
   Rhea 28959, 28960; MetaNetX MNXR105271

199. Autoinducer-2 ABC transporter
   ATP [cytosol] + H2O [cytosol] + (2R,4S)-2-methyl-2,3,3,4-tetrahydroxytetrahydrofuran [periplasm] => ADP [cytosol] + H+ [cytosol] + (2R,4S)-2-methyl-2,3,3,4-tetrahydroxytetrahydrofuran [cytosol] + Phosphate [cytosol]
   Genes: k141_209_70

200. Quorum signal AI-2 exporter
   (2R,4S)-2-methyl-2,3,3,4-tetrahydroxytetrahydrofuran [cytosol] => (2R,4S)-2-methyl-2,3,3,4-tetrahydroxytetrahydrofuran [periplasm]
   Genes: k141_108_60

201. Arsenate reversible transport via symport (periplasm)
   Arsenate [periplasm] + H+ [periplasm] => Arsenate [cytosol] + H+ [cytosol]
   Genes: k141_241_19
   MetaNetX MNXR96074

202. Arsenate transporter via sodium antiport (periplasm)
   Arsenate [cytosol] + Sodium [periplasm] => Arsenate [periplasm] + Sodium [cytosol]
   Genes: k141_258_66
   MetaNetX MNXR96075

203. Cadmium (Cd+2) transport out via proton antiport (periplasm)
   Cadmium [cytosol] + H+ [periplasm] + Potassium [periplasm] => Cadmium [periplasm] + H+ [cytosol] + Potassium [cytosol]
   Genes: k141_120_3
   MetaNetX MNXR96498

204. Ammonium transport out via K+ antiport (periplasm)
   Potassium [cytosol] + Ammonium [periplasm] => Potassium [periplasm] + Ammonium [cytosol]
   Genes: k141_104_21
   MetaNetX MNXR101952

205. Cobalt transport out via proton antiporter (periplasm)
   Co2+ [cytosol] + H+ [periplasm] + Potassium [periplasm] => Co2+ [periplasm] + H+ [cytosol] + Potassium [cytosol]
   Genes: k141_120_3
   MetaNetX MNXR96822

206. Iron(II) transport out via antiport (periplasm)
   Fe2+ [cytosol] + H+ [periplasm] + Potassium [periplasm] => Fe2+ [periplasm] + H+ [cytosol] + Potassium [cytosol]
   Genes: k141_120_3
   MetaNetX MNXR99507

207. Iron (II) transport via ABC system (GTP) (periplasm)
   Fe2+ [periplasm] + GTP [cytosol] + H2O [cytosol] => Fe2+ [cytosol] + GDP [cytosol] + H+ [cytosol] + Phosphate [cytosol]
   Genes: k141_33_58
   MetaNetX MNXR99502

208. H+/K+ gastric/non-gastric P-ATPase and ABC ATPase (periplasm), EC 3.6.3.10, 3.6.3.12
   ATP [cytosol] + H2O [cytosol] + Potassium [periplasm] => ADP [cytosol] + H+ [periplasm] + Potassium [cytosol] + Phosphate [cytosol]
   Genes: k141_89_13 and k141_89_14 and k141_89_15
   Rhea 16777, 16778; MetaNetX MNXR100657

209. Nickel transport out via antiport (periplasm)
   H+ [periplasm] + Potassium [periplasm] + Nickel [cytosol] => H+ [cytosol] + Potassium [cytosol] + Nickel [periplasm]
   Genes: k141_120_3
   MetaNetX MNXR101957

210. Zinc transport out via antiport (periplasm)
   H+ [periplasm] + Potassium [periplasm] + Zinc [cytosol] => H+ [cytosol] + Potassium [cytosol] + Zinc [periplasm]
   Genes: k141_120_3
   MetaNetX MNXR105279

211. D-carnitine transport via ABC system (periplasm)
   ATP [cytosol] + D-Carnitine [periplasm] + H2O [cytosol] => ADP [cytosol] + D-Carnitine [cytosol] + H+ [cytosol] + Phosphate [cytosol]
   Genes: k141_18_3 and k141_246_34
   MetaNetX MNXR96902

212. L-carnitine/D-carnitine antiporter (periplasm)
   D-Carnitine [cytosol] + L-Carnitine [periplasm] => D-Carnitine [periplasm] + L-Carnitine [cytosol]
   MetaNetX MNXR96909

213. Chromate transport via ABC system (periplasm)
   ATP [cytosol] + Chromate [periplasm] + H2O [cytosol] => ADP [cytosol] + Chromate [cytosol] + H+ [cytosol] + Phosphate [cytosol]
   Genes: k141_99_29 and k141_99_31 and k141_99_32 and k141_99_33
   MetaNetX MNXR96912

214. Chromate transport out via proton antiport (cytoplasm to periplasm)
   Chromate [cytosol] + H+ [periplasm] => Chromate [periplasm] + H+ [cytosol]
   MetaNetX MNXR96913

215. L-cysteine export via ABC system (cytoplasm to periplasm), EC 3.6.3.21
   ATP [cytosol] + L-Cysteine [cytosol] + H2O [cytosol] => ADP [cytosol] + L-Cysteine [periplasm] + H+ [cytosol] + Phosphate [cytosol]
   Genes: k141_67_16 or (k141_67_16 and k141_67_17)
   Rhea 29783, 29784; MetaNetX MNXR97026

216. L-cysteine uptake via ABC system (periplasm), EC 3.6.3.21
   ATP [cytosol] + L-Cysteine [periplasm] + H2O [cytosol] => ADP [cytosol] + L-Cysteine [cytosol] + H+ [cytosol] + Phosphate [cytosol]
   Genes: (k141_109_5 and k141_162_36 and k141_175_117) or (k141_175_117 and k141_175_118 and k141_99_53)
   Rhea 29783, 29784; MetaNetX MNXR97025

217. L-cysteine export via facilitated transport
   L-Cysteine [cytosol] => L-Cysteine [periplasm]
   Genes: k141_87_32
   Rhea 29655, 29656; MetaNetX MNXR97029

218. D-arabinose transport via ABC system (periplasm)
   D Arabinose [periplasm] + ATP [cytosol] + H2O [cytosol] => ADP [cytosol] + D Arabinose [cytosol] + H+ [cytosol] + Phosphate [cytosol]
   Genes: k141_209_69 and k141_86_133
   MetaNetX MNXR95934

219. D-arabinose transport via proton antiport (periplasm)
   D Arabinose [cytosol] + H+ [periplasm] => D Arabinose [periplasm] + H+ [cytosol]
   MetaNetX MNXR97149

220. D-arabinose transport via proton symport (periplasm)
   D Arabinose [periplasm] + H+ [periplasm] => D Arabinose [cytosol] + H+ [cytosol]
   Genes: k141_163_28
   MetaNetX MNXR97148

221. Formate transport via proton symport (uptake only, periplasm)
   Formate [periplasm] + H+ [periplasm] => Formate [cytosol] + H+ [cytosol]
   Genes: k141_71_12
   MetaNetX MNXR99621

222. Formate transport via diffusion (cytoplasm to periplasm)
   Formate [cytosol] => Formate [periplasm]
   Genes: k141_71_12
   Rhea 29679, 29680; MetaNetX MNXR99620

223. Glycine betaine transport via ABC system (periplasm)
   ATP [cytosol] + Glycine betaine [periplasm] + H2O [cytosol] => ADP [cytosol] + Glycine betaine [cytosol] + H+ [cytosol] + Phosphate [cytosol]
   Genes: k141_246_34 or (k141_103_40 and k141_18_4) or (k141_18_3 and k141_18_4) or (k141_18_3 and k141_246_34) or (k141_103_38 and k141_103_39 and k141_18_3) or (k141_103_38 and k141_18_3 and k141_18_4) or (k141_103_39 and k141_18_3 and k141_18_4)
   Rhea 32783, 32784; MetaNetX MNXR100314

224. Glycine betaine transport via proton antiport (periplasm)
   Glycine betaine [cytosol] + H+ [periplasm] => Glycine betaine [periplasm] + H+ [cytosol]

225. Glycine transport in via proton symport (periplasm)
   Glycine [periplasm] + H+ [periplasm] => Glycine [cytosol] + H+ [cytosol]
   Genes: k141_13_16 or k141_51_17
   Rhea 28899, 28900; MetaNetX MNXR100368

226. Glycine transport via facillitated diffusion
   Glycine [cytosol] <=> Glycine [periplasm]
   Genes: k141_105_24

227. Glutathione export via ABC system (cytoplasm to periplasm)
   ATP [cytosol] + Reduced glutathione [cytosol] + H2O [cytosol] => ADP [cytosol] + Reduced glutathione [periplasm] + H+ [cytosol] + Phosphate [cytosol]
   Genes: k141_258_95 or k141_67_16 or (k141_67_16 and k141_67_17)
   Rhea 29787, 29788; MetaNetX MNXR100447

228. Reduced glutathione via ABC system (periplasm)
   ATP [cytosol] + Reduced glutathione [periplasm] + H2O [cytosol] => ADP [cytosol] + Reduced glutathione [cytosol] + H+ [cytosol] + Phosphate [cytosol]
   Genes: (k141_13_9 and k141_209_94 and k141_209_97) or (k141_13_11 and k141_13_9 and k141_209_94 and k141_209_98) or (k141_13_9 and k141_209_94 and k141_209_97 and k141_209_98)
   Rhea 29787, 29788; MetaNetX MNXR100448

229. L-isoleucine transport via ABC system (periplasm)
   ATP [cytosol] + H2O [cytosol] + L-Isoleucine [periplasm] => ADP [cytosol] + H+ [cytosol] + L-Isoleucine [cytosol] + Phosphate [cytosol]
   Genes: (k141_175_117 and k141_99_52 and k141_99_54) or (k141_151_5 and k141_151_7 and k141_241_10 and k141_54_35) or (k141_151_5 and k141_151_7 and k141_54_35 and k141_54_37) or (k141_151_5 and k141_241_10 and k141_241_9 and k141_54_35) or (k141_151_4 and k141_151_5 and k141_151_7 and k141_54_35 and k141_54_37) or (k141_151_4 and k141_54_34 and k141_54_35 and k141_54_36 and k141_54_37)
   Rhea 29819, 29820; MetaNetX MNXR100821

230. L-isoleucine transport out via proton antiport (periplasm)
   H+ [periplasm] + L-Isoleucine [cytosol] => H+ [cytosol] + L-Isoleucine [periplasm]
   Genes: k141_84_4

231. L-isoleucine reversible transport via proton symport (periplasm)
   H+ [periplasm] + L-Isoleucine [periplasm] => H+ [cytosol] + L-Isoleucine [cytosol]
   Genes: k141_122_15
   MetaNetX MNXR100822

232. L-leucine transport via ABC system (periplasm)
   ATP [cytosol] + H2O [cytosol] + L-Leucine [periplasm] => ADP [cytosol] + H+ [cytosol] + L-Leucine [cytosol] + Phosphate [cytosol]
   Genes: (k141_175_117 and k141_99_52 and k141_99_54) or (k141_151_5 and k141_151_7 and k141_241_10 and k141_54_35) or (k141_151_5 and k141_151_7 and k141_54_35 and k141_54_37) or (k141_151_5 and k141_241_10 and k141_241_9 and k141_54_35) or (k141_151_5 and k141_241_10 and k141_54_35 and k141_54_36) or (k141_151_4 and k141_151_5 and k141_151_7 and k141_241_10 and k141_54_35) or (k141_151_4 and k141_151_5 and k141_151_7 and k141_54_35 and k141_54_37) or (k141_151_4 and k141_54_34 and k141_54_35 and k141_54_36 and k141_54_37)
   Rhea 29807, 29808; MetaNetX MNXR101054

233. L-leucine transport out via proton antiport (periplasm)
   H+ [periplasm] + L-Leucine [cytosol] => H+ [cytosol] + L-Leucine [periplasm]
   Genes: k141_84_4

234. L-leucine reversible transport via proton symport (periplasm)
   H+ [periplasm] + L-Leucine [periplasm] => H+ [cytosol] + L-Leucine [cytosol]
   Genes: k141_122_15
   MetaNetX MNXR101055

235. L-methionine transport via ABC system (periplasm)
   ATP [cytosol] + H2O [cytosol] + L-Methionine [periplasm] => ADP [cytosol] + H+ [cytosol] + L-Methionine [cytosol] + Phosphate [cytosol]
   Genes: (k141_246_34 and k141_246_35) or (k141_175_117 and k141_99_52 and k141_99_54) or (k141_246_33 and k141_246_34 and k141_246_35)
   Rhea 29779, 29780; MetaNetX MNXR101489

236. L-methionine tranport out via proton antiport (periplasm)
   H+ [periplasm] + L-Methionine [cytosol] => H+ [cytosol] + L-Methionine [periplasm]
   Genes: k141_84_4

237. Protoheme transport via ABC system  periplasm to cytosol
   ATP [cytosol] + H2O [cytosol] + Protoheme [periplasm] => ADP [cytosol] + H+ [cytosol] + Protoheme [cytosol] + Phosphate [cytosol]
   Genes: k141_212_34

238. Protoheme transport via ABC system (periplasm), EC 3.6.3.41
   ATP [cytosol] + H2O [cytosol] + Protoheme [cytosol] => ADP [cytosol] + H+ [cytosol] + Protoheme [periplasm] + Phosphate [cytosol]
   Rhea 19261, 19262; MetaNetX MNXR102624

239. L-valine transport via ABC system (periplasm)
   ATP [cytosol] + H2O [cytosol] + L-Valine [periplasm] => ADP [cytosol] + H+ [cytosol] + Phosphate [cytosol] + L-Valine [cytosol]
   Genes: (k141_175_117 and k141_99_52 and k141_99_54) or (k141_151_5 and k141_151_7 and k141_241_10 and k141_54_35) or (k141_151_5 and k141_151_7 and k141_54_35 and k141_54_37) or (k141_151_5 and k141_241_10 and k141_241_9 and k141_54_35) or (k141_151_4 and k141_151_5 and k141_151_7 and k141_54_35 and k141_54_37) or (k141_151_4 and k141_54_34 and k141_54_35 and k141_54_36 and k141_54_37)
   Rhea 29803, 29804; MetaNetX MNXR105187

240. L-valine transport out via proton antiport (periplasm)
   H+ [periplasm] + L-Valine [cytosol] => H+ [cytosol] + L-Valine [periplasm]
   Genes: k141_84_4

241. L-valine reversible transport via proton symport (periplasm)
   H+ [periplasm] + L-Valine [periplasm] => H+ [cytosol] + L-Valine [cytosol]
   Genes: k141_122_15
   MetaNetX MNXR105188